Alanine and aspartate metabolism in Clostridiaceae nov ERR2221330
Subsystem of AGORA2 Clostridiaceae nov ERR2221330, a genome-scale metabolic model of Clostridiaceae nov ERR2221330, version 2.01. It holds 9 reactions and 16 genes.

1. Alanine glyoxylate aminotransferase (irreversible), EC 2.6.1.44
   L-alanine + glyoxylate => Glycine + Pyruvate  (cytosol)
   Genes: unknown gene and ERR2221330.contigs.RAST.CDS.182
   MetaNetX MNXR574

2. Alanine dehydrogenase (EC 1.4.1.1)
   L-alanine + H2O + NAD+ <=> H+ + NADH + Ammonium + Pyruvate  (cytosol)
   Genes: ERR2221330.contigs.RAST.CDS.3186 or ERR2221330.contigs.RAST.CDS.2726
   MetaNetX MNXR81648

3. Alanine Racemase, EC 5.1.1.1
   L-alanine <=> D-alanine  (cytosol)
   Genes: ERR2221330.contigs.RAST.CDS.2273
   Rhea 20252; KEGG R00401; MetaNetX MNXR95693

4. D-alanine--D-alanine ligase (EC 6.3.2.4)
   2 D-alanine + ATP => ADP + D-Alanyl-D-alanine + H+ + phosphate  (cytosol)
   MetaNetX MNXR614

5. Asparagine Synthase (Glutamine-Hydrolysing), EC 6.3.5.4
   L-aspartate + ATP + L-glutamine + H2O => AMP + L-asparagine + L-glutamate + H+ + Diphosphate  (cytosol)
   Genes: ERR2221330.contigs.RAST.CDS.3609
   Rhea 12231; KEGG R00578; MetaNetX MNXR96059

6. L-Asparagine Amidohydrolase / Cyanoamino Acid Metabolism / Nitrogen Metabolism Ec:3.5.1.1 Ec:3.5.1.38
   L-asparagine + H2O => L-aspartate + Ammonium  (cytosol)
   Genes: ERR2221330.contigs.RAST.CDS.1132
   MetaNetX MNXR81754

7. asparagine synthetase, EC 6.3.1.1
   L-aspartate + ATP + Ammonium => AMP + L-asparagine + H+ + Diphosphate  (cytosol)
   Genes: ERR2221330.contigs.RAST.CDS.1616 or ERR2221330.contigs.RAST.CDS.1920
   MetaNetX MNXR81756

8. L-aspartase, EC 4.3.1.1
   L-aspartate => Fumarate + Ammonium  (cytosol)
   Genes: ERR2221330.contigs.RAST.CDS.2659
   Rhea 16604; KEGG R00490; MetaNetX MNXR96099

9. Aspartate Transaminase, EC 2.6.1.1
   2-Oxoglutarate + L-aspartate <=> L-glutamate + Oxaloacetate  (cytosol)
   Genes: ERR2221330.contigs.RAST.CDS.1216 or ERR2221330.contigs.RAST.CDS.3181 or ERR2221330.contigs.RAST.CDS.3772 or ERR2221330.contigs.RAST.CDS.1430 or ERR2221330.contigs.RAST.CDS.1461 or ERR2221330.contigs.RAST.CDS.3475 or ERR2221330.contigs.RAST.CDS.2290
   Rhea 21827; KEGG R00355; MetaNetX MNXR96079